Gluconeogenesis in Mus musculus
Subsystem of mitoMAP (BondonMickael/M_xanthus-E_coli-Predation), a genome-scale metabolic model of Mus musculus. It holds 3 reactions and 8 genes.

1. G6PPer alpha-D-Glucose 6-phosphate + H2O --> alpha-D-Glucose + Orthophosphate (G6PPer), EC 3.1.3.9
   H2O + D-Glucose 6-phosphate -> Orthophosphate + D-Glucose  (cytosol)
   Genes: G6pc1 or ENSG00000131482

2. FBP beta-D-Fructose 1,6-bisphosphate + H2O --> beta-D-Fructose 6-phosphate + Orthophosphate (FBP), EC 3.1.3.11
   H2O + D-Fructose 1,6-bisphosphate -> Orthophosphate + D-Fructose 6-phosphate  (cytosol)
   Genes: Fbp1 or Fbp2 or ENSG00000165140 or ENSG00000130957

3. PEPCK GTP + oxaloacetate --> GDP + phosphoenolpyruvate + CO2 (PEPCK), EC 4.1.1.32
   Oxaloacetate + GTP -> CO2 + Phosphoenolpyruvate + GDP  (cytosol)
   Genes: Pck1 or ENSG00000124253